One subsystem of Path2Models BMID000000141772, a genome-scale metabolic model of Escherichia coli O45:K1 (strain S88 / ExPEC): 28 reactions and 86 genes.
The model assigns no subsystems; reactions are grouped by the KEGG pathway of their KEGG reaction, so a group may be only a fragment of its pathway. Arrows are two-way because the pipeline did not curate directions.

1. Succinate:CoA ligase (ADP-forming), EC 6.2.1.4, 6.2.1.5
   ADP + phosphate + succinyl-CoA(5-) <=> CoA + succinate(2-) + ATP  (intracellular)
   Genes: ECS88_0753 or ECS88_0754 or ECS88_4537 or ECS88_4538

2. Succinate:(acceptor) oxidoreductase, EC 1.3.5.1, 1.3.99.1
   H(+) + succinate(2-) + FAD <=> H(+) + FADH2 + fumarate(2-)  (intracellular)
   Genes: ECS88_0747 or ECS88_0748 or ECS88_0749 or ECS88_0750 or ECS88_4739 or ECS88_4740 or ECS88_4741 or ECS88_4742

3. (S)-malate hydro-lyase (fumarate-forming), EC 4.2.1.2
   H2O + fumarate(2-) <=> (S)-malate  (intracellular)
   Genes: ECS88_1657 or ECS88_1658 or ECS88_4623 or MetaCyc_GJWP_1657_MONOMER or MetaCyc_GJWP_1658_MONOMER or MetaCyc_GJWP_4592_MONOMER

4. (S)-malate:NAD+ oxidoreductase, EC 1.1.1.299, 1.1.1.37, 1.1.1.38
   H(+) + NADH(2-) + oxaloacetate <=> NAD(+) + (S)-malate  (intracellular)
   Genes: ECS88_3612 or MetaCyc_GJWP_3602_MONOMER

5. succinyl-CoA:malate CoA-transferase, EC 2.8.3.-
   succinyl-CoA(5-) + (S)-malate <=> (S)-malyl-CoA + succinate(2-)  (intracellular)
   Genes: ECS88_0753 or ECS88_0754 or ECS88_4537 or ECS88_4538

6. (3S)-3-carboxy-3-hydroxypropanoyl-CoA glyoxylate-lyase (acetyl-CoA-forming), EC 4.1.3.24
   acetyl-CoA(4-) + glyoxylate <=> (S)-malyl-CoA  (intracellular)

7. (S)-3-Hydroxybutanoyl-CoA:NAD+ oxidoreductase, EC 1.1.1.157, 1.1.1.211, 1.1.1.35
   H(+) + NADH(2-) + acetoacetyl-CoA(4-) <=> (S)-3-hydroxybutanoyl-CoA(4-) + NAD(+)  (intracellular)
   Genes: ECS88_2488 or ECS88_4294

8. (S)-3-Hydroxybutanoyl-CoA hydro-lyase, EC 4.2.1.-, 4.2.1.116, 4.2.1.17, 4.2.1.55
   H2O + crotonoyl-CoA(4-) <=> (S)-3-hydroxybutanoyl-CoA(4-)  (intracellular)
   Genes: ECS88_2488 or ECS88_4294

9. 5-methyltetrahydrofolate:NAD+ oxidoreductase, EC 1.5.1.20
   H(+) + NADH(2-) + (6R)-5,10-methylenetetrahydrofolate <=> 5-methyltetrahydrofolate(2-) + NAD(+)  (intracellular)
   Genes: ECS88_4397 or MetaCyc_GJWP_4374_MONOMER

10. isocitrate hydro-lyase (cis-aconitate-forming), EC 4.2.1.3
   H2O + cis-aconitate(3-) <=> isocitrate(3-)  (intracellular)
   Genes: ECS88_0127 or ECS88_0788 or ECS88_1416

11. Isocitrate:NADP+ oxidoreductase (decarboxylating), EC 1.1.1.42
   CO(2) + 2-oxoglutarate + NADPH <=> NADP(+) + isocitrate(3-)  (intracellular)
   Genes: ECS88_1151

12. 3-hydroxypropionate:NADP+ oxidoreductase, EC 1.1.1.-, 1.1.1.298
   H(+) + 3-oxopropanoate + NADPH <=> NADP(+) + 3-hydroxypropanoate  (intracellular)
   Genes: ECS88_1619 or ECS88_1024

13. 5,10-methylenetetrahydrofolate:NADP+ oxidoreductase, EC 1.5.1.5
   (6R)-5,10-methylenetetrahydrofolate + NADP(+) <=> (6R)-5,10-methenyltetrahydrofolate + NADPH  (intracellular)
   Genes: ECS88_0529 or MetaCyc_GJWP_523_MONOMER

14. 5,10-Methenyltetrahydrofolate 5-hydrolase (decyclizing), EC 3.5.4.9, 6.3.4.3
   H2O + (6R)-5,10-methenyltetrahydrofolate <=> H(+) + 10-formyltetrahydrofolate(2-)  (intracellular)
   Genes: ECS88_0529 or MetaCyc_GJWP_523_MONOMER

15. Formate:tetrahydrofolate ligase (ADP-forming), EC 3.5.4.9, 6.3.4.3
   ATP + formate + (6S)-5,6,7,8-tetrahydrofolate <=> 10-formyltetrahydrofolate(2-) + ADP + phosphate  (intracellular)
   Genes: ECS88_1905 or ECS88_2672 or ECS88_4467

16. formate:NADP+ oxidoreductase, EC 1.2.1.2, 1.2.1.43
   formate + NADP(+) <=> CO(2) + NADPH  (intracellular)
   Genes: ECS88_1566 or ECS88_1568 or ECS88_1569 or ECS88_4340 or ECS88_4341 or ECS88_4342 or ECS88_4577

17. phosphate:oxaloacetate carboxy-lyase (adding phosphate;phosphoenolpyruvate-forming), EC 4.1.1.31
   H(+) + oxaloacetate + phosphate <=> CO(2) + H2O + phosphoenolpyruvate  (intracellular)
   Genes: ECS88_4411 or ECS88_3790

18. pyruvate:ferredoxin 2-oxidoreductase (CoA-acetylating), EC 1.2.7.-, 1.2.7.1
   H(+) + CO(2) + reduced ferredoxin + acetyl-CoA(4-) <=> CoA + oxidized ferredoxin + pyruvate  (intracellular)
   Genes: ECS88_0123 or ECS88_0124 or ECS88_0125 or ECS88_0840 or ECS88_0931 or ECS88_3507 or ECS88_4406 or ECS88_4536 or ECS88_4672 or ECS88_1493 or MetaCyc_GJWP_1497_MONOMER

19. 2-oxoglutarate:ferredoxin oxidoreductase (decarboxylating), EC 1.2.7.3
   2 H(+) + CO(2) + 2 reduced ferredoxin + succinyl-CoA(5-) <=> CoA + 2 oxidized ferredoxin + 2-oxoglutarate  (intracellular)
   Genes: ECS88_0125 or ECS88_0751 or ECS88_0752 or ECS88_4534 or ECS88_4535 or ECS88_4536

20. ATP:pyruvate,water phosphotransferase, EC 2.7.9.2
   H2O + pyruvate + ATP <=> 2 H(+) + AMP + phosphoenolpyruvate + phosphate  (intracellular)
   Genes: ECS88_1753 or ECS88_1726 or ECS88_1911 or MetaCyc_GJWP_1752_MONOMER

21. citrate hydro-lyase (cis-aconitate-forming), EC 4.2.1.3, 4.2.1.4
   H2O + cis-aconitate(3-) <=> citrate  (intracellular)
   Genes: ECS88_0127 or ECS88_0788 or ECS88_1416 or MetaCyc_GJWP_130_MONOMER or MetaCyc_GJWP_1420_MONOMER

22. acetyl-CoA:oxaloacetate C-acetyltransferase [(pro-S)-carboxymethyl-forming, ADP-phosphorylating], EC 2.3.3.8, 4.1.3.6
   CoA + citrate + ATP <=> acetyl-CoA(4-) + oxaloacetate + ADP + phosphate  (intracellular)
   Genes: ECS88_0745 or ECS88_0656 or ECS88_0657 or ECS88_0658

23. Acetate:CoA ligase (AMP-forming), EC 6.2.1.1
   diphosphate(3-) + AMP + acetyl-CoA(4-) <=> CoA + acetate + ATP  (intracellular)
   Genes: ECS88_4562 or MetaCyc_GJWP_4534_MONOMER

24. ATP:acetate phosphotransferase, EC 2.7.2.1, 2.7.2.15
   acetyl phosphate(2-) + ADP <=> acetate + ATP  (intracellular)
   Genes: ECS88_2443 or MetaCyc_GJWP_1903_MONOMER or MetaCyc_GJWP_2434_MONOMER or MetaCyc_GJWP_3495_MONOMER or MetaCyc_GJWP_4642_MONOMER

25. Acetyl-CoA:acetyl-CoA C-acetyltransferase, EC 2.3.1.16, 2.3.1.9
   CoA + acetoacetyl-CoA(4-) <=> 2 acetyl-CoA(4-)  (intracellular)
   Genes: ECS88_2373 or ECS88_3141

26. acetyl-CoA:phosphate acetyltransferase, EC 2.3.1.8
   CoA + acetyl phosphate(2-) <=> acetyl-CoA(4-) + phosphate  (intracellular)
   Genes: ECS88_2444 or ECS88_2637 or MetaCyc_GJWP_2630_MONOMER or MetaCyc_GJWP_2435_MONOMER

27. Acetyl-CoA:carbon-dioxide ligase (ADP-forming), EC 6.4.1.2
   H(+) + malonyl-CoA(5-) + ADP + phosphate <=> acetyl-CoA(4-) + ATP + bicarbonate  (intracellular)
   Genes: ECS88_0196 or ECS88_2463 or ECS88_3631 or ECS88_3632

28. 3-Hydroxypropionyl-CoA hydro-lyase, EC 4.2.1.116, 4.2.1.17
   H2O + acryloyl-CoA(4-) <=> 3-hydroxypropanoyl-CoA(4-)  (intracellular)
   Genes: ECS88_2488 or ECS88_4294

Genes: ECS88_4562, MetaCyc_GJWP_4534_MONOMER, ECS88_0753, ECS88_0754, ECS88_4537, ECS88_4538, ECS88_1657, ECS88_1658, ECS88_4623, MetaCyc_GJWP_1657_MONOMER, MetaCyc_GJWP_1658_MONOMER, MetaCyc_GJWP_4592_MONOMER, ECS88_0127, ECS88_0788, ECS88_1416, MetaCyc_GJWP_130_MONOMER, MetaCyc_GJWP_1420_MONOMER, ECS88_3612, MetaCyc_GJWP_3602_MONOMER, ECS88_2488, ECS88_4294, ECS88_2373, ECS88_3141, ECS88_1619, ECS88_1024, ECS88_2444, ECS88_2637, MetaCyc_GJWP_2630_MONOMER, MetaCyc_GJWP_2435_MONOMER, ECS88_2443, MetaCyc_GJWP_1903_MONOMER, MetaCyc_GJWP_2434_MONOMER, MetaCyc_GJWP_3495_MONOMER, MetaCyc_GJWP_4642_MONOMER, ECS88_1151, ECS88_4411, ECS88_3790, ECS88_1753, ECS88_1726, ECS88_1911, MetaCyc_GJWP_1752_MONOMER, ECS88_0196, ECS88_2463, ECS88_3631, ECS88_3632, ECS88_0747, ECS88_0748, ECS88_0749, ECS88_0750, ECS88_4739, ECS88_4740, ECS88_4741, ECS88_4742, ECS88_4397, MetaCyc_GJWP_4374_MONOMER, ECS88_0529, MetaCyc_GJWP_523_MONOMER, ECS88_1905, ECS88_2672, ECS88_4467, ECS88_0123, ECS88_0124, ECS88_0125, ECS88_0840, ECS88_0931, ECS88_3507, ECS88_4406, ECS88_4536, ECS88_4672, ECS88_1493, MetaCyc_GJWP_1497_MONOMER, ECS88_0745, ECS88_0656, ECS88_0657, ECS88_0658, ECS88_0751, ECS88_0752, ECS88_4534, ECS88_4535, ECS88_1566, ECS88_1568, ECS88_1569, ECS88_4340, ECS88_4341, ECS88_4342, ECS88_4577

Subsystem: Carbon fixation pathways in prokaryotes